1870984.4 (emmamglass/ProbioticsAndWomensHealth): Terpenoid backbone biosynthesis
Organism: Anaerococcus mediterraneensis
11 reactions and 9 genes.
The model file names no subsystems; reactions are grouped by the subsystem or pathway that their identifiers have in BiGG, VMH, KEGG or MetaCyc, so a group may be only a fragment of its pathway.
Identifiers like apr:Apre_0597 are KEGG genes, often of other species, which seem to stand in for this genome's matching genes.

1. (E)-4-hydroxy-3-methylbut-2-en-1-yl-diphosphate:oxidized ferredoxin (rxn32619_c), EC 1.17.7.1
   2-C-methyl-D-erythritol2-4-cyclodiphosphate + 2 H+ + 2 Reducedferredoxin ⇌ H2O + 1-Hydroxy-2-methyl-2-butenyl 4-diphosphate + 2 Oxidizedferredoxin  (cytosol)
   Genes: apr:Apre_0597

2. (E)-4-hydroxy-3-methylbut-2-en-1-yl diphosphate reductase (rxn26481_c), EC 1.17.1.2
   1-Hydroxy-2-methyl-2-butenyl 4-diphosphate + NADH + H+ → H2O + NAD + DMAPP  (cytosol)
   Genes: piv:NCTC13079_00754

3. Isopentenylpyrophosphate Isomerase (rxn19936_c), EC 5.3.3.2
   Isopentenyldiphosphate ⇌ DMAPP  (cytosol)
   Genes: apr:Apre_0190

4. (2E,6E)-farnesyl diphosphate synthetase (rxn38135_c), EC 2.5.1.1
   Isopentenyldiphosphate + DMAPP → PPi + H+ + Geranyldiphosphate  (cytosol)
   Genes: apr:Apre_1029

5. (2E,6E)-farnesyl diphosphate synthase (rxn38104_c), EC 2.5.1.10
   Geranyldiphosphate + Isopentenyldiphosphate → PPi + H+ + Farnesyldiphosphate  (cytosol)
   Genes: apr:Apre_1029

6. Heppp Synthase (rxn29019_c), EC 2.5.1.30
   Farnesyldiphosphate + 4 Isopentenyldiphosphate → all-trans-Heptaprenyl diphosphate + 4 PPi + 4 H+  (cytosol)
   Genes: sth:STH903 or apr:Apre_1320

7. Trans,Trans-Farnesyl-Diphosphate:Isopentenyl-Diphosphate Farnesyltranstransferase (rxn38099_c), EC 2.5.1.29
   Isopentenyldiphosphate + Farnesyldiphosphate → Geranylgeranyl diphosphate + PPi + H+  (cytosol)
   Genes: apr:Apre_1029

8. (E)-4-hydroxy-3-methylbut-2-en-1-yl diphosphate reductase (rxn19956_c), EC 1.17.1.2
   NADPH + H+ + 1-Hydroxy-2-methyl-2-butenyl 4-diphosphate → H2O + NADP + Isopentenyldiphosphate  (cytosol)
   Genes: piv:NCTC13079_00754

9. Di-Trans,Poly-Cis-Decaprenyl-Diphosphate:Isopentenyl-Diphosphate (rxn32376_c), EC 2.5.1.31
   trans,trans,cis-Geranylgeranyl diphosphate + 7 Isopentenyldiphosphate → 7 PPi + 7 H+ + Bactoprenyl diphosphate  (cytosol)
   Genes: apr:Apre_0594

10. Cdp-Me Kinase (rxn27525_c), EC 2.7.1.148
   4--cytidine5-diphospho-2-C-methyl-D-erythritol + ATP ⇌ 2-phospho-4--cytidine5-diphospho-2-C-methyl-D-erythritol + ADP + H+  (cytosol)
   Genes: apr:Apre_0491

11. 2-C-methyl-D-erythritol 2,4-cyclodiphosphate synthase (rxn28646_c), EC 4.6.1.12
   CMP + 2-C-methyl-D-erythritol2-4-cyclodiphosphate → 2-phospho-4--cytidine5-diphospho-2-C-methyl-D-erythritol  (cytosol)
   Genes: apr:Apre_0176

Genes: apr:Apre_0190, sth:STH903, apr:Apre_1320, piv:NCTC13079_00754, apr:Apre_0597, apr:Apre_0491, apr:Apre_0176, apr:Apre_0594, apr:Apre_1029